salicortin biosynthesis in an organism or community that the file does not name
Subsystem of 382_genome (pavan-kumar-s/community_modelling), a genome-scale metabolic model of an organism or community that the file does not name. It holds 8 reactions and 9 genes.

1. 4-hydroxybenzaldehyde:NAD+ oxidoreductase (rxn00957_c0), EC 1.2.1.28
   H2O + NAD + p-Hydroxybenzaldehyde ⇌ 2 H+ + NADH + 4-Hydroxybenzoate  (cytosol)
   Genes: NODE_1_16420_17856 or NODE_1_3634426_3632957 or NODE_1_39942_41363 or NODE_1_124088_122718 or NODE_1_1273578_1275023 or NODE_1_2304621_2303086

2. Benzaldehyde:NAD+ oxidoreductase (rxn01032_c0), EC 1.2.1.29
   H2O + NAD + Benzaldehyde ⇌ 2 H+ + NADH + Benzoate  (cytosol)
   Genes: NODE_1_3634432_3632990 or NODE_1_39939_41363 or NODE_1_16420_17856 or NODE_1_1273578_1275023 or NODE_1_124088_122718 or NODE_1_2304621_2303086

3. Phenylethylalcohol:NAD+ oxidoreductase (rxn01902_c0), EC 1.1.1.1
   NAD + 2-phenylethanol ⇌ H+ + NADH + alpha-Tolualdehyde  (cytosol)
   Genes: NODE_1_81188_80187

4. 4-Hydroxyphenylethanol:NAD+ oxidoreductase (rxn02996_c0), EC 1.1.1.1
   NAD + Tyrosol ⇌ H+ + NADH + 4-Hydroxyphenylacetaldehyde  (cytosol)
   Genes: NODE_1_81188_80187

5. p-Methylbenzaldehyde:NADP+ oxidoreductase (rxn03601_c0), EC 1.2.1.28
   H2O + NADP + p-Tolualdehyde ⇌ 2 H+ + NADPH + Toluate  (cytosol)
   Genes: NODE_1_1273578_1275023 or NODE_1_3634426_3632957 or NODE_1_39942_41363 or NODE_1_124088_122718 or NODE_1_2304621_2303086

6. rxn03934 (rxn03934_c0), EC 1.2.1.28
   H2O + NADP + o-Tolualdehyde ⇌ 2 H+ + NADPH + o-Toluate  (cytosol)
   Genes: NODE_1_1273578_1275023 or NODE_1_3634426_3632957 or NODE_1_39942_41363 or NODE_1_124088_122718 or NODE_1_2304621_2303086

7. rxn03935 (rxn03935_c0), EC 1.2.1.28
   H2O + NADP + m-Tolualdehyde ⇌ 2 H+ + NADPH + m-toluate  (cytosol)
   Genes: NODE_1_1273578_1275023 or NODE_1_3634426_3632957 or NODE_1_39942_41363 or NODE_1_124088_122718 or NODE_1_2304621_2303086

8. 3-hydroxybenzaldehyde:NAD+ oxidoreductase (rxn07482_c0), EC 1.2.1.28
   H2O + NAD + 3-Hydroxybenzaldehyde ⇌ 2 H+ + NADH + 3-Hydroxybenzoate  (cytosol)
   Genes: NODE_1_16420_17856 or NODE_1_3634426_3632957 or NODE_1_39942_41363 or NODE_1_124088_122718 or NODE_1_1273578_1275023 or NODE_1_2304621_2303086

Genes: NODE_1_16420_17856, NODE_1_3634426_3632957, NODE_1_39942_41363, NODE_1_124088_122718, NODE_1_1273578_1275023, NODE_1_2304621_2303086, NODE_1_3634432_3632990, NODE_1_39939_41363, NODE_1_81188_80187